# Exopolysaccharide biosynthesis - Corynebacterium diphtheriae NCTC 13129
KEGG pathway cdi00543
Organism: Corynebacterium diphtheriae NCTC 13129 (Prokaryotes > Bacteria > Actinomycetota > Corynebacterium)
The steps and any description are KEGG's general ones. This genome's genes are matched to them by orthology.
Class: Metabolism > Glycan biosynthesis and metabolism

Extracellular polysaccharides or exopolysaccharides (EPS) are diverse macromolecules synthesized by microorganisms and secreted into the surrounding environment. Major parts of biofilms for bacterial communities are formed by exopolysaccharides, such as colonic acid, alginate, Psl polysaccharide, poly-N-acetyl-glucosamine and vibrio polysaccharide. Other examples of EPSs include amylovoran and stewartan in plant-pathogenic bacteria, as well as industrially used xanthan.

Genes:
  DIP1044: Glycosyl trasferase [K02851; EC 2.7.8.33, 2.7.8.35]
  cysE (DIP1891): serine acetyltransferase [K00640; EC 2.3.1.30]
